ZS_bin_11_pep (JianfengLiu1/Biohydrogen_GEMs_iMeta): Vitamins and Cofactor Biosynthesis
Organism: an organism or community that the file does not name
4 reactions.
The model file names no subsystems; reactions are grouped by the subsystem or pathway that their identifiers have in BiGG, VMH, KEGG or MetaCyc, so a group may be only a fragment of its pathway.

reaction | equation | compartment | EC | gene rule | PMID
Acyl Carrier Protein Synthase | CoA + H2O => 2 H+ + Pantetheine 4'-phosphate + Adenosine 3',5'-bisphosphate | cytosol | 3.6.1.- | - | -
Phosphopantothenate-cysteine ligase | D-4'-Phosphopantothenate + CTP + L-Cysteine => N-((R)-4-Phosphopantothenoyl)-L-cysteine + CDP + H+ + Phosphate | cytosol | 6.3.2.5 | - | -
5-hydroxybenzimidazole synthase | 5-amino-1-(5-phospho-D-ribosyl)imidazole => 5-hydroxybenzimidazole + Formate + Ammonium + Phosphate | cytosol | - | - | -
5-hydroxybenzimidazole methyltransferase | 5-hydroxybenzimidazole + 2 S-Adenosyl-L-methionine + NADPH => 5,6-Dimethylbenzimidazole + 2 S-Adenosyl-L-homocysteine + H2O + H+ + NADP+ | cytosol | - | - | -